Purine metabolism in Kurthia senegalensis
Subsystem of 1033740.3 (emmamglass/ProbioticsAndWomensHealth), a genome-scale metabolic model of Kurthia senegalensis. It holds 83 reactions and 101 genes.
The model file names no subsystems; reactions are grouped by the subsystem or pathway that their identifiers have in BiGG, VMH, KEGG or MetaCyc, so a group may be only a fragment of its pathway.
Gene identifiers with a prefix, such as dar:Daro_1897, appear to be sequence matches in KEGG and can belong to other species.

- ATP → cAMP + PPi + H+ in the cytosol. Adenylate Cyclase, Nucleus (EC 4.6.1.1), encoded by dar:Daro_1897 or lfs:HFV01_24045 or len:LEP3755_10520 or ter:Tery_3412 or lep:Lepto7376_4199 or lbo:LBWT_16550 or oni:Osc7112_3417 or dba:Dbac_0632 or rhl:LPU83_pLPU83d0820 or emx:FKV68_21460 or cap:CLDAP_05270 or met:M446_1528 or bof:FQV39_14950 or arp:NIES39_E02730 or sfh:SFHH103_03614 or aba:Acid345_2395 or beba:BWI17_07395.
- H2O + cAMP → AMP + H+ in the cytosol. Adenosine 3',5'-Phosphate 5'-Nucleotidohydrolase, Nucleus (EC 3.1.4.17, 3.1.4.53), encoded by ccoh:SAMEA4530647_0482 or nkr:NKOR_07650 or fsy:FsymDg_3445.
- GTP → cGMP + PPi + H+ in the cytosol. Guanylate Cyclase, Nucleus (EC 4.6.1.1, 4.6.1.2), encoded by dar:Daro_1897 or lfs:HFV01_24045 or len:LEP3755_10520 or ter:Tery_3412 or lep:Lepto7376_4199 or lbo:LBWT_16550 or oni:Osc7112_3417 or dba:Dbac_0632 or rhl:LPU83_pLPU83d0820 or emx:FKV68_21460 or cap:CLDAP_05270 or met:M446_1528 or bof:FQV39_14950 or arp:NIES39_E02730 or sfh:SFHH103_03614 or aba:Acid345_2395 or beba:BWI17_07395.
- H2O + ATP → ADP + Phosphate + H+ in the cytosol. 3.6.4.9-RXN (EC 3.6.1.15, 3.6.1.3, 3.6.1.5), encoded by mmh:Mmah_1006 or lyz:DCE79_07540 or aaxa:NCTC10138_00241 or csc:Csac_0225 or tli:Tlie_0772.
- APS + PPi → Sulfate + ATP in the cytosol. Sulfate Adenylyltransferase (EC 2.7.7.4), encoded by bob:GN304_01215 or ali:AZOLI_0769 or xau:Xaut_1400 or pgz:C2E15_16770 or mtea:DK419_27425 or pmob:HG718_01310 or nmv:NITMOv2_0338 or bmq:BMQ_4930 or bju:BJ6T_83700.
- ATP + APS ⇌ 3-phosphoadenylylsulfate + ADP + H+ in the cytosol. Adenylylsulfate Kinase (EC 2.7.1.25), encoded by bob:GN304_01215 or ali:AZOLI_0769 or xau:Xaut_1400 or lgy:T479_18475 or pmob:HG718_01310 or nmv:NITMOv2_0338 or bju:BJ6T_83700.
- 2',3'-Cyclic GMP + H2O ⇌ Gp + H+ in the cytosol. 2',3'-Cyclic GMP 3'-nucleotidohydrolase (EC 3.1.4.16), encoded by nmk:CHR53_23625.
- H2O + Gp → Guanosine + Phosphate in the cytosol. 3'-nucleotidase (GMP) (EC 3.1.3.6), encoded by nmk:CHR53_23625.
- GMP + H2O ⇌ Phosphate + Guanosine in the cytosol. 5'-AMP nucleotidase (EC 3.1.3.5), encoded by nmk:CHR53_23625 or kzo:NCTC404_03048 or bpus:UP12_04735 or bih:BIP78_1623 or hyz:AXW84_04670 or mdv:C5Q96_06450 or cpas:Clopa_3896 or kur:ASO14_2037 or caqu:CAQU_08040.
- H2O + Guanosine ⇌ Guanine + beta-D-Ribofuranose in the cytosol. Guanosine ribohydrolase (EC 3.2.2.1), encoded by erz:ER308_07935.
- Guanine + PRPP → PPi + H+ + GMP in the cytosol. Diphosphate 5-Phospho-Alpha-D-Ribosyltransferase (EC 2.4.2.22, 2.4.2.7, 2.4.2.8), encoded by syf:Synpcc7942_2454 or rst:ATY39_15455 or kur:ASO14_2828 or rst:ATY39_08360 or kzo:NCTC404_00617 or gli:GLN3_01135.
- NADPH + 2 H+ + GMP → NADP + NH3 + IMP in the cytosol. Inosine-5'-Phosphate:Nadp+ Oxidoreductase (Aminating) (EC 1.6.6.8, 1.7.1.7), encoded by meku:HUW50_21380 or kur:ASO14_2982.
- IMP + H2O + NAD ⇌ XMP + NADH + H+ in the cytosol. IMP dehydrogenase (EC 1.1.1.205), encoded by acf:AciM339_0729 or mbn:Mboo_1716 or adp:NCTC12871_00118 or lsp:Bsph_0017.
- H2O + XMP → Xanthosine + Phosphate in the cytosol. Xanthosine 5'-Phosphate Phosphohydrolase (EC 3.1.3.5), encoded by nmk:CHR53_23625 or kzo:NCTC404_03048 or bpus:UP12_04735 or bih:BIP78_1623 or hyz:AXW84_04670 or mdv:C5Q96_06450 or cpas:Clopa_3896 or kur:ASO14_2037 or caqu:CAQU_08040.
- H2O + Xanthosine ⇌ XAN + D-Ribose in the cytosol. RXN0-363 (EC 3.2.2.1, 3.2.2.8), encoded by erz:ER308_07935.
- PRPP + XAN → PPi + H+ + XMP in the cytosol. Xmp:Pyrophosphate Phosphoribosyltransferase (EC 2.4.2.22, 2.4.2.8), encoded by rst:ATY39_15455 or kur:ASO14_2828 or kzo:NCTC404_00617 or gli:GLN3_01135.
- ATP + NH3 + XMP → PPi + AMP + 3 H+ + GMP in the cytosol. Gmp Synthetase (EC 6.3.4.1, 6.3.5.2), encoded by chv:CHELV3228_0390 or kur:ASO14_367.
- ATP + H+ + GMP ⇌ ADP + GDP in the cytosol. Guanylate Kinase (EC 2.7.4.8), encoded by kzo:NCTC404_00113.
- H2O + ATP + L-Glutamine + XMP → PPi + AMP + L-Glutamate + 3 H+ + GMP in the cytosol. GMP synthase (EC 6.3.5.2), encoded by chv:CHELV3228_0390 or kur:ASO14_367.
- XAN + Ribose 1-phosphate → Phosphate + Xanthosine in the cytosol. Xanthosine:Orthophosphate Ribosyltransferase (EC 2.4.2.-, 2.4.2.1), encoded by kur:ASO14_1832 or acit:HPK19_17400.
- H2O + IMP ⇌ Inosine + Phosphate in the cytosol. 5'-AMP nucleotidase (EC 3.1.3.5, 3.1.3.99), encoded by nmk:CHR53_23625 or kzo:NCTC404_03048 or bpus:UP12_04735 or bih:BIP78_1623 or hyz:AXW84_04670 or mdv:C5Q96_06450 or cpas:Clopa_3896 or kur:ASO14_2037 or caqu:CAQU_08040.
- H2O + Inosine ⇌ HYXN + beta-D-Ribofuranose in the cytosol. Inosinase (EC 3.2.2.1, 3.2.2.2), encoded by erz:ER308_07935.
- PRPP + HYXN → PPi + H+ + IMP in the cytosol. Hypoxanthine Phosphoribosyltransferase (EC 2.4.2.8), encoded by rst:ATY39_15455 or kur:ASO14_2828.
- GTP + L-Aspartate + IMP → Phosphate + GDP + 2 H+ + Adenylosuccinate in the cytosol. ADENYLOSUCCINATE-SYNTHASE-RXN (EC 6.3.4.4), encoded by kur:ASO14_2918.
- Adenylosuccinate ⇌ AMP + Fumarate in the cytosol. 6-N-(1,2-dicarboxyethyl)AMP AMP-lyase (EC 4.3.2.2), encoded by kur:ASO14_391 or kzo:NCTC404_01258.
- SAICAR ⇌ Fumarate + AICAR in the cytosol. 6-N-(1,2-Dicarboxyethyl)Amp Amp-Lyase (EC 4.3.2.2), encoded by kur:ASO14_391 or kzo:NCTC404_01258.
- 10-Formyltetrahydrofolate + AICAR ⇌ FAICAR + Tetrahydrofolate in the cytosol. 10-Formyltetrahydrofolate:5'-phosphoribosyl-5-amino-4- (EC 2.1.2.3), encoded by kur:ASO14_399.
- 10-Formyltetrahydrofolate + GAR ⇌ H+ + Tetrahydrofolate + N-Formyl-GAR in the cytosol. Phosphoribosylglycinamide Formyltransferase (EC 2.1.2.2), encoded by kur:ASO14_398.
- N-Formyl-GAR + H2O + ATP + L-Glutamine → 5'-Phosphoribosylformylglycinamidine + ADP + Phosphate + L-Glutamate + H+ in the cytosol. Phosphoribosylformylglycinamidine Synthase (EC 6.3.5.3), encoded by hco:LOKO_01542 or tnr:Thena_1233.
- ATP + 5'-Phosphoribosylformylglycinamidine ⇌ AIR + ADP + Phosphate + H+ in the cytosol. Phosphoribosylformylglycinamidine Cyclo-Ligase (EC 6.3.3.1), encoded by kur:ASO14_397 or clt:CM240_2724.
- ATP + H2CO3 + AIR → 5-phosphoribosyl-5-carboxyaminoimidazole + ADP + Phosphate + 2 H+ in the cytosol. 5-Amino-1-(5-Phospho-D-Ribosyl)Imidazole:Carbon-Dioxide Ligase (Adp-Forming) (EC 6.3.4.18), encoded by kzo:NCTC404_01257.
- FAICAR → H2O + IMP in the cytosol. IMP 1,2-hydrolase (decyclizing) (EC 2.1.2.3, 3.5.4.10), encoded by kur:ASO14_399.
- HYXN + Ribose 1-phosphate → Phosphate + Inosine in the cytosol. Inosine:Phosphate Alpha-D-Ribosyltransferase (EC 2.4.2.1, 2.4.2.15), encoded by kur:ASO14_1832 or acit:HPK19_17400.
- HYXN + deoxyribose-1-phosphate → Deoxyinosine + Phosphate in the cytosol. Deoxyinosine:orthophosphate ribosyltransferase (EC 2.4.2.1, 2.4.2.4), encoded by kur:ASO14_1832 or acit:HPK19_17400.
- H2O + H+ + Adenine ⇌ NH3 + HYXN in the cytosol. Adenine aminohydrolase (EC 3.5.4.2), encoded by kur:ASO14_401.
- H2O + Adenosine ⇌ Adenine + beta-D-Ribofuranose in the cytosol. N-Ribosyladenine Ribohydrolase (EC 3.2.2.1, 3.2.2.7), encoded by erz:ER308_07935.
- PRPP + Adenine → PPi + AMP + H+ in the cytosol. ADENPRIBOSYLTRAN-RXN (EC 2.4.2.7, 2.4.2.8), encoded by syf:Synpcc7942_2454 or kur:ASO14_2828 or rst:ATY39_08360.
- Phosphate + Adenosine ⇌ Adenine + Ribose 1-phosphate in the cytosol. Purine Nucleoside Phosphorylase (EC 2.4.2.1), encoded by kur:ASO14_1832 or acit:HPK19_17400.
- Adenine + deoxyribose-1-phosphate → Phosphate + Deoxyadenosine in the cytosol. Deoxyadenosine:orthophosphate ribosyltransferase (EC 2.4.2.1), encoded by kur:ASO14_1832 or acit:HPK19_17400.
- Deoxyadenosine + ATP ⇌ dAMP + ADP + H+ in the cytosol. ATP:deoxyadenosine 5'-phosphotransferase (EC 2.7.1.76), encoded by lyg:C1N55_00125 or rst:ATY39_15215.
- H2O + dAMP → Phosphate + Deoxyadenosine in the cytosol. 2'-Deoxyadenosine 5'-monophosphate phosphohydrolase (EC 3.1.3.5), encoded by nmk:CHR53_23625 or kzo:NCTC404_03048 or bpus:UP12_04735 or bih:BIP78_1623 or hyz:AXW84_04670 or mdv:C5Q96_06450 or mbs:MRBBS_0180 or cpas:Clopa_3896 or kur:ASO14_2037 or caqu:CAQU_08040.
- ATP + H+ + dAMP ⇌ dADP + ADP in the cytosol. Atp:Damp Phosphotransferase (EC 2.7.4.11, 2.7.4.3), encoded by rst:ATY39_14295.
- ADP + trdrd ⇌ H2O + dADP + trdox in the cytosol. 2'-Deoxyadenosine 5'-diphosphate:oxidized-thioredoxin (EC 1.17.4.1), encoded by kur:ASO14_2666 or kur:ASO14_2665.
- ATP + dADP ⇌ ADP + dATP in the cytosol. Dadp Phosphotransferase (EC 2.7.4.6), encoded by rst:ATY39_03790.
- Phosphoenolpyruvate + H+ + dADP ⇌ Pyruvate + dATP in the cytosol. dATP:pyruvate 2-O-phosphotransferase (EC 2.7.1.40), encoded by kzo:NCTC404_02842.
- GDP + Phosphoenolpyruvate + H+ ⇌ Pyruvate + GTP in the cytosol. GTP:pyruvate 2-O-phosphotransferase (EC 2.7.1.40), encoded by kzo:NCTC404_02842.
- Phosphoenolpyruvate + H+ + dGDP ⇌ Pyruvate + dGTP in the cytosol. dATP:pyruvate O2-phosphotransferase (EC 2.7.1.40), encoded by kzo:NCTC404_02842.
- dGTP + H2O → PPi + 2 H+ + dGMP in the cytosol. 2'-Deoxyguanosine 5'-triphosphate diphosphohydrolase (EC 3.6.1.-, 3.6.1.19), encoded by kzo:NCTC404_02731 or ntr:B0W44_04475.
- dGMP + H2O → Deoxyguanosine + Phosphate in the cytosol. 2'-Deoxyguanosine 5'-monophosphate phosphohydrolase (EC 3.1.3.5), encoded by nmk:CHR53_23625 or kzo:NCTC404_03048 or bpus:UP12_04735 or bih:BIP78_1623 or hyz:AXW84_04670 or mdv:C5Q96_06450 or mbs:MRBBS_0180 or cpas:Clopa_3896 or kur:ASO14_2037 or caqu:CAQU_08040.
- H2O + dGTP ⇌ Triphosphate + Deoxyguanosine + H+ in the cytosol. dGTP triphosphohydrolase (EC 3.1.5.1), encoded by amyb:BKN51_06820.
- ATP + Deoxyguanosine ⇌ ADP + H+ + dGMP in the cytosol. ATP:deoxyguanosine 5'-phosphotransferase (EC 2.7.1.113), encoded by rst:ATY39_15210.
- ATP + H+ + dGMP ⇌ dGDP + ADP in the cytosol. Dgmp Phosphotransferase (EC 2.7.4.12, 2.7.4.8), encoded by kzo:NCTC404_00113.
- GDP + trdrd ⇌ H2O + dGDP + trdox in the cytosol. 2'-Deoxyguanosine 5'-diphosphate:oxidized-thioredoxin (EC 1.17.4.1), encoded by kur:ASO14_2666 or kur:ASO14_2665.
- ATP + dGDP ⇌ ADP + dGTP in the cytosol. Dgdp Phosphotransferase (EC 2.7.4.6), encoded by rst:ATY39_03790.
- Guanine + Ribose 1-phosphate → Phosphate + Guanosine in the cytosol. Purine Nucleoside Phosphorylase (EC 2.4.2.1, 2.4.2.15), encoded by kur:ASO14_1832 or acit:HPK19_17400.
- Guanine + deoxyribose-1-phosphate → Phosphate + Deoxyguanosine in the cytosol. Deoxyguanosine:orthophosphate ribosyltransferase (EC 2.4.2.1, 2.4.2.4), encoded by kur:ASO14_1832 or acit:HPK19_17400.
- 2',3'-Cyclic AMP + H2O ⇌ 3'-AMP + H+ in the cytosol. 2',3'-Cyclic AMP 3'-nucleotidohydrolase (EC 3.1.4.16), encoded by nmk:CHR53_23625.
- H2O + 3'-AMP → Phosphate + Adenosine in the cytosol. 3'-Adenosine monophosphate phosphohydrolase (EC 3.1.3.6), encoded by nmk:CHR53_23625.
- Adenosine + ATP → ADP + AMP + H+ in the cytosol. ADENOSINE-KINASE-RXN (EC 2.7.1.20, 2.7.1.74), encoded by lyg:C1N55_00125 or rst:ATY39_15215.
- H2O + AMP → Phosphate + Adenosine in the cytosol. 5'-Nucleotidase (EC 3.1.3.5), encoded by nmk:CHR53_23625 or kzo:NCTC404_03048 or bpus:UP12_04735 or bih:BIP78_1623 or hyz:AXW84_04670 or mdv:C5Q96_06450 or cpas:Clopa_3896 or kur:ASO14_2037 or caqu:CAQU_08040.
- ATP + AMP + H+ ⇌ 2 ADP in the cytosol. Adenylokinase (EC 2.7.4.3), encoded by rst:ATY39_14295.
- ATP + APS → AppppA + Sulfate + H+ in the cytosol. APS:ATP adenylyltransferase (EC 2.7.7.53), encoded by erd:G7062_09790 or cef:CE0265.
- H2O + AppppA ⇌ 2 ADP in the cytosol. Bis(5'-Nucleosyl)-Tetraphosphatase (Symmetrical) (EC 3.6.1.41), encoded by afri:E3E15_05235.
- ATP + ADP → Phosphate + H+ + AppppA in the cytosol. ADP:ATP adenylyltransferase (EC 2.7.7.53), encoded by erd:G7062_09790 or cef:CE0265.
- 5-Amino-4-imidazolecarboxyamide + PRPP → AICAR + PPi + H+ in the cytosol. 1-(5'-Phosphoribosyl)-5-Amino-4-Imidazolecarboxamide:Pyrophosphate Phosphoribosyltransferase (EC 2.4.2.7), encoded by syf:Synpcc7942_2454 or rst:ATY39_08360.
- XTP + H2O → PPi + 2 H+ + XMP in the cytosol. XTP pyrophosphohydrolase (EC 3.6.1.-, 3.6.1.19, 3.6.1.66), encoded by kzo:NCTC404_02731 or ntr:B0W44_04475.
- H2O + GTP → PPi + 2 H+ + GMP in the cytosol. GTP diphosphohydrolase (diphosphate-forming) (EC 3.6.1.19, 3.6.1.8), encoded by kzo:NCTC404_02731 or ntr:B0W44_04475 or tli:Tlie_0772.
- H2O + L-Glutamine + PRPP → 5-Phosphoribosylamine + PPi + L-Glutamate + H+ in the cytosol. Glutamine Ribosylpyrophosphate 5-Phosphate Amidotransferase (EC 2.4.2.14), encoded by lyb:C3943_23720.
- ATP + Glycine + 5-Phosphoribosylamine → GAR + ADP + Phosphate + H+ in the cytosol. Phosphoribosylglycinamide Synthetase (EC 6.3.4.13), encoded by lyg:C1N55_17820.
- 5'-Phosphoribosyl-4-carboxy-5-aminoimidazole → 5-phosphoribosyl-5-carboxyaminoimidazole + H+ in the cytosol. 5-carboxyamino-1-(5-phospho-D-ribosyl)imidazole carboxymutase (EC 5.4.99.18), encoded by kur:ASO14_389.
- ATP + L-Aspartate + 5'-Phosphoribosyl-4-carboxy-5-aminoimidazole → ADP + Phosphate + 2 H+ + SAICAR in the cytosol. Phosphoribosylaminoimidazole-Succinocarboxamide Synthetase (EC 6.3.2.6), encoded by lys:LBYS11_07640 or kzo:NCTC404_01259.
- ATP + GTP ⇌ AMP + 2 H+ + Guanosine 5'-triphosphate,3'-diphosphate in the cytosol. Gtp Diphosphokinase (EC 2.7.6.5), encoded by kzo:NCTC404_02608 or kur:ASO14_2345.
- Guanosine 5'-triphosphate,3'-diphosphate + H2O → Guanosine 3',5'-bis(diphosphate) + Phosphate + H+ in the cytosol. Guanosine-5'-Triphosphate,3'-Diphosphate Pyrophosphatase (EC 3.6.1.11, 3.6.1.40), encoded by tav:G4V39_10830 or kzo:NCTC404_00221 or bco:Bcell_1631.
- H2O + Guanosine 3',5'-bis(diphosphate) → PPi + GDP in the cytosol. Guanosine-3',5'-bis(diphosphate) 3'-pyrophosphohydrolase (EC 3.1.7.2), encoded by kzo:NCTC404_02608.
- Urate + NADH + O2 + H+ → 5-Hydroxyisourate + H2O + NAD in the cytosol. Urate,Nadh:Oxygen Oxidoreductase (5-Hydroxyisourate Forming) (EC 1.14.13.113), encoded by kgy:EHF36_08190.
- ATP + IDP ⇌ ADP + ITP in the cytosol. ATP:IDP phosphotransferase (EC 2.7.4.6), encoded by rst:ATY39_03790.
- ITP + H2O → PPi + 2 H+ + IMP in the cytosol. Inosine 5'-triphosphate pyrophosphohydrolase (EC 3.6.1.-, 3.6.1.19, 3.6.1.8), encoded by kzo:NCTC404_02731 or ntr:B0W44_04475 or tli:Tlie_0772.
- →. ATP:ADP phosphatransferase, encoded by rst:ATY39_03790. Closed in the default model.
- ATP + GDP ⇌ ADP + GTP in the cytosol. Gdp Phosphotransferase (EC 2.7.4.6), encoded by rst:ATY39_03790.
- dIDP + ATP ⇌ dITP + ADP in the cytosol. Atp:Didp Phosphotransferase (EC 2.7.4.6), encoded by rst:ATY39_03790.
- dITP + H2O → dIMP + PPi + 2 H+ in the cytosol. 2'-Deoxyinosine-5'-triphosphate pyrophosphohydrolase (EC 3.6.1.-, 3.6.1.19), encoded by kzo:NCTC404_02731 or ntr:B0W44_04475.
- H2O + ATP → PPi + AMP + 2 H+ in the cytosol. ATP Pyrophosphatase (EC 3.6.1.8), encoded by tli:Tlie_0772.
- ADPribose + H2O → AMP + 2 H+ + ribose-5-phosphate in the cytosol. Adp-Ribose Pyrophosphatase (EC 3.6.1.-, 3.6.1.13, 3.6.1.21), encoded by kur:ASO14_2027 or prt:AUC31_01940.